One subsystem of H. lacustris strain nies (asaldivar93/haematococcus_lacustris), a genome-scale metabolic model of an organism or community that the file does not name: 3 reactions and 3 genes.
The model file names no subsystems; reactions are grouped by the subsystem or pathway that their identifiers have in BiGG, VMH, KEGG or MetaCyc, so a group may be only a fragment of its pathway.

1. Phosphoglycolate phosphatase, glyoxysomal, EC 3.1.3.18, 3.1.3.29, 5.4.2.4
   2-phosphoglycolate + H2O → glycolate + phosphate  (glyoxysome)
   Genes: KAJ9518515.1
   Rhea 14369|14370|14371|14372; KEGG R01334; MetaNetX MNXR102543

2. Glycerate kinase, EC 2.7.1.31
   ATP + (R)-glycerate → (2R)-3-phosphoglycerate + ADP + H+  (cytoplasm)
   Genes: KAJ9506514.1
   Rhea 23516|23517|23518|23519; KEGG R01514; MetaNetX MNXR100328

3. Methenyltetrahydrofolate cyclohydrolase, EC 1.5.1.15, 3.5.4.9
   (6R)-10-formyltetrahydrofolate + H+ → H2O + (6R)-5,10-methenyltetrahydrofolate  (glyoxysome)
   Genes: KAJ9527499.1
   Rhea 23700|23701|23702|23703; KEGG R01655; MetaNetX MNXR188454

Genes: KAJ9518515.1, KAJ9506514.1, KAJ9527499.1

Subsystem: Glyoxylate Metabolism